filtered-Reactions.tbl (DriesClose/Validation-PaRMMoSaHN): PWY-8404
Organism: an organism or community that the file does not name
18 reactions and 8 genes.

reaction | equation | compartment | EC | gene rule | PMID
rxn00459_c0: 2-phospho-D-glycerate hydro-lyase (phosphoenolpyruvate-forming) | 2-Phospho-D-glycerate ⇌ H2O + Phosphoenolpyruvate | cytosol | 4.2.1.11 | KMAKEL_01770 or KMAKEL_20325 | -
rxn00148_c0: ATP:pyruvate 2-O-phosphotransferase | H+ + ADP + Phosphoenolpyruvate → Pyruvate + ATP | cytosol | 2.7.1.40 | KMAKEL_13510 | -
rxn00304_c0: GTP:pyruvate 2-O-phosphotransferase | H+ + Phosphoenolpyruvate + GDP → Pyruvate + GTP | cytosol | 2.7.1.40 | KMAKEL_13510 | -
rxn00411_c0: CTP:pyruvate 2-O-phosphotransferase | H+ + Phosphoenolpyruvate + CDP → Pyruvate + CTP | cytosol | 2.7.1.40 | KMAKEL_13510 | -
rxn00460_c0: UTP:pyruvate 2-O-phosphotransferase | H+ + UDP + Phosphoenolpyruvate → Pyruvate + UTP | cytosol | 2.7.1.40 | KMAKEL_13510 | -
rxn00517_c0: ITP:pyruvate 2-O-phosphotransferase | H+ + Phosphoenolpyruvate + IDP → Pyruvate + ITP | cytosol | 2.7.1.40 | KMAKEL_13510 | -
rxn00840_c0: dATP:pyruvate 2-O-phosphotransferase | H+ + Phosphoenolpyruvate + dADP → Pyruvate + dATP | cytosol | 2.7.1.40 | KMAKEL_13510 | -
rxn01354_c0: dGTP:pyruvate 2-O-phosphotransferase | H+ + Phosphoenolpyruvate + dGDP → Pyruvate + dGTP | cytosol | 2.7.1.40 | KMAKEL_13510 | -
rxn01667_c0: NTP:pyruvate O2-phosphotransferase | H+ + Phosphoenolpyruvate + NDP → Pyruvate + NTP | cytosol | 2.7.1.40 | KMAKEL_13510 | -
rxn00786_c0: D-fructose-1,6-bisphosphate D-glyceraldehyde-3-phosphate-lyase (glycerone-phosphate-forming) | D-fructose-1,6-bisphosphate ⇌ Glycerone-phosphate + Glyceraldehyde3-phosphate | cytosol | 4.1.2.13, 4.1.2.7 | KMAKEL_03410 | -
rxn00747_c0: D-glyceraldehyde-3-phosphate aldose-ketose-isomerase | Glyceraldehyde3-phosphate ⇌ Glycerone-phosphate | cytosol | 5.3.1.1 | KMAKEL_15715 | -
rxn01334_c0: Sedoheptulose 1,7-bisphosphate D-glyceraldehyde-3-phosphate-lyase | Sedoheptulose 1,7-bisphosphate ⇌ Glycerone-phosphate + D-Erythrose4-phosphate | cytosol | 4.1.2.13, 4.1.2.7 | KMAKEL_03410 | -
rxn01870_c0: D-Fructose 1-phosphate D-glyceraldehyde-3-phosphate-lyase | D-fructose-1-phosphate ⇌ Glycerone-phosphate + D-Glyceraldehyde | cytosol | 4.1.2.13, 4.1.2.7 | KMAKEL_03410 | -
rxn15116_c0: beta-D-fructose-1,6-bisphosphate D-glyceraldehyde-3-phosphate-lyase (glycerone-phosphate-forming) | 1,6-di-O-phosphonato-beta-D-fructofuranose ⇌ Glycerone-phosphate + Glyceraldehyde3-phosphate | cytosol | 4.1.2.13, 4.1.2.7 | KMAKEL_03410 | -
rxn00781_c0: D-Glyceraldehyde-3-phosphate:NAD+ oxidoreductase(phosphorylating) | Phosphate + NAD + Glyceraldehyde3-phosphate ⇌ H+ + NADH + 1,3-Bisphospho-D-glycerate | cytosol | 1.2.1.12 | KMAKEL_15705 | -
rxn01100_c0: ATP:3-phospho-D-glycerate 1-phosphotransferase | ATP + 3-Phosphoglycerate ⇌ ADP + 1,3-Bisphospho-D-glycerate | cytosol | 2.7.2.3 | KMAKEL_15710 | -
rxn01106_c0: 2-Phospho-D-glycerate 2,3-phosphomutase | 2-Phospho-D-glycerate ⇌ 3-Phosphoglycerate | cytosol | 5.4.2.12 | KMAKEL_15750 | -
rxn02936_c0: 3-Phospho-D-erythronate hydro-lyase | 3-Phospho-D-erythronate ⇌ H2O + Phosphoenol-4-deoxy-3-tetrulosonate | cytosol | 4.2.1.11 | KMAKEL_01770 or KMAKEL_20325 | -